2576376.3 (emmamglass/PATHGENN): D-Glutamine and D-glutamate metabolism
Organism: Streptococcus sp. 1643
3 reactions and 4 genes.
The model file names no subsystems; reactions are grouped by the subsystem or pathway that their identifiers have in BiGG, VMH, KEGG or MetaCyc, so a group may be only a fragment of its pathway.
Identifiers like sor:SOR_0346 are KEGG genes, often of other species, which seem to stand in for this genome's matching genes.

1. Glutamate Racemase (rxn00193_c), EC 5.1.1.3
   L-Glutamate ⇌ D-Glutamate  (cytosol)
   Genes: sor:SOR_0346

2. UDP-N-acetylmuramoyl-L-alanine:D-glutamate ligase(ADP-forming) (rxn02008_c), EC 6.3.2.9
   UDP-N-acetylmuramoyl-L-alanine + D-Glutamate + ATP → UDP-N-acetylmuramoyl-L-alanyl-D-glutamate + ADP + Phosphate + H+  (cytosol)
   Genes: stv:V470_06880

3. UDP-N-acetylmuramate:L-alanine ligase (ADP-forming) (rxn02286_c), EC 6.3.2.8
   ATP + L-Alanine + UDP-MurNAc → ADP + Phosphate + H+ + UDP-N-acetylmuramoyl-L-alanine  (cytosol)
   Genes: mfv:Mfer_0336 or sor:SOR_0666